Skeletal Muscle ['T3(81403)'] (ACabbia/tissueModels-distance): Pentose phosphate pathway
Organism: an organism or community that the file does not name
9 reactions and 10 genes.
The model file names no subsystems; reactions are grouped by the subsystem or pathway that their identifiers have in BiGG, VMH, KEGG or MetaCyc, so a group may be only a fragment of its pathway.

1. glucose 6-phosphate dehydrogenase, EC 1.1.1.363, 1.1.1.49
   D-glucopyranose 6-phosphate(2-) + NADP(3-) <-> 6-O-phosphonato-D-glucono-1,5-lactone(2-) + H+ + NADPH(4-)  (cytoplasm)
   Genes: HGNC:4057

2. 6-phosphogluconolactonase, endoplasmic reticulum, EC 3.1.1.31
   6-O-phosphonato-D-glucono-1,5-lactone(2-) + H2O -> 6-phosphonatooxy-D-gluconate + H+  (endoplasmic reticulum)
   Genes: HGNC:4795

3. phosphogluconate dehydrogenase, endoplasmic reticulum, EC 1.1.1.351, 1.1.1.44
   6-phosphonatooxy-D-gluconate + NADP(3-) -> CO2 + NADPH(4-) + D-ribulose 5-phosphate(2-)  (endoplasmic reticulum)
   Genes: HGNC:8891

4. ribose-5-phosphate isomerase, EC 5.3.1.6
   alpha-D-ribofuranose 5-phosphate <-> D-ribulose 5-phosphate(2-)  (cytoplasm)
   Genes: HGNC:10297

5. ribulose 5-phosphate 3-epimerase, EC 5.1.3.1
   D-ribulose 5-phosphate(2-) <-> D-xylulose 5-phosphate(2-)  (cytoplasm)
   Genes: HGNC:10293

6. transketolase, EC 2.2.1.1
   alpha-D-ribofuranose 5-phosphate + D-xylulose 5-phosphate(2-) <-> glyceraldehyde 3-phosphate(2-) + sedoheptulose 7-phosphate(2-)  (cytoplasm)
   Genes: HGNC:11834 or HGNC:11835 or HGNC:25313

7. transaldolase, EC 2.2.1.2
   glyceraldehyde 3-phosphate(2-) + sedoheptulose 7-phosphate(2-) <-> D-erythrose 4-phosphate(2-) + D-fructose 6-phosphate(2-)  (cytoplasm)
   Genes: HGNC:11559

8. transketolase, EC 2.2.1.1
   D-erythrose 4-phosphate(2-) + D-xylulose 5-phosphate(2-) <-> D-fructose 6-phosphate(2-) + glyceraldehyde 3-phosphate(2-)  (cytoplasm)
   Genes: HGNC:11834 or HGNC:11835 or HGNC:25313

9. 2-Deoxy-D-ribose 1-phosphate 1,5-phosphomutase Pentose phosphate pathway EC:5.4.2.7
   2-deoxy-D-ribofuranose 1-phosphate(2-) <-> 2-deoxy-D-ribose 5-phosphate(2-)  (cytoplasm)
   Genes: HGNC:8906